One subsystem of 1262966.0 (lanl/friendlyNets), a genome-scale metabolic model of Candidatus Apopatosoma intestinale: 14 reactions and 1 gene.
The model file names no subsystems; reactions are grouped by the subsystem or pathway that their identifiers have in BiGG, VMH, KEGG or MetaCyc, so a group may be only a fragment of its pathway.

1. L-Glutamate:tRNA(Glu) ligase (AMP-forming), EC 6.1.1.17, 6.1.1.24
   tRNA-Glu + ATP + L-Glutamate -> L-Glutamyl-tRNA-Glu + PPi + AMP + H+  (cytosol)
   Genes: CCZ19876.1

2. 5-aminolevulinate hydro-lyase (adding 5-aminolevulinate and cyclizing; porphobilinogen-forming), EC 4.2.1.24
   2 5-Aminolevulinate -> 2 H2O + H+ + Porphobilinogen  (cytosol)

3. porphobilinogen:(4-[2-carboxyethyl]-3-[carboxymethyl]pyrrol-2-yl)methyltransferase (hydrolysing), EC 2.5.1.61, 4.3.1.8
   4 Porphobilinogen + H2O -> Hydroxymethylbilane + 4 NH3  (cytosol)

4. Hydroxymethylbilane hydro-lyase(cyclizing), EC 4.2.1.75
   Hydroxymethylbilane -> UroporphyrinogenIII + H2O  (cytosol)

5. S-Adenosyl-L-methionine:uroporphyrin-III C-methyltransferase, EC 2.1.1.107
   2 S-Adenosyl-L-methionine + UroporphyrinogenIII -> 2 S-Adenosyl-homocysteine + H+ + Precorrin 2  (cytosol)

6. S-Adenosyl-L-methionine:uroporphyrin-III C-methyltransferase, EC 1.3.1.76
   Precorrin 2 + NAD -> Sirohydrochlorin + NADH + 2 H+  (cytosol)

7. S-Adenosyl-L-methionine:uroporphyrin-III C-methyltransferase, EC 4.99.1.4
   Sirohydrochlorin + Fe2+ -> 2 H+ + Siroheme  (cytosol)

8. ATP:cobinamide Cobeta-adenosyltransferase, EC 2.5.1.17
   ATP + H+ + Cobinamide -> Triphosphate + Adenosyl cobinamide  (cytosol)

9. Adenosyl cobinamide kinase, EC 2.7.1.156
   Adenosyl cobinamide + ATP -> Adenosyl cobinamide phosphate + ADP + H+  (cytosol)

10. Adenosyl cobinamide phosphate guanyltransferase, EC 2.7.7.62
   GTP + Adenosyl cobinamide phosphate -> Adenosylcobinamide-GDP + PPi + H+  (cytosol)

11. Adenosylcobalamin 5'-phosphate synthase, EC 2.7.8.26
   alpha-Ribazole + Adenosylcobinamide-GDP -> H+ + GMP + Calomide  (cytosol)

12. Nicotinate-nucleotide:dimethylbenzimidazole phospho-D-ribosyltransferase, EC 2.4.2.21
   Nicotinate ribonucleotide + Dimethylbenzimidazole -> H+ + Niacin + alpha-Ribazole 5'-phosphate  (cytosol)

13. alpha-ribazole 5-phosphate phosphatase, EC 3.1.3.73
   alpha-Ribazole 5'-phosphate + H2O -> alpha-Ribazole + Phosphate  (cytosol)

14. 7(1)-hydroxychlorophyll-a:NAD+ oxidoreductase, EC 1.1.1.294
   NAD + 7(1)-Hydroxychlorophyll a -> NADH + H+ + Chlorophyll b  (cytosol)

Subsystem: Porphyrin and chlorophyll metabolism